One subsystem of GCF_964249565.1 (pascalaldo/bigg_models_data), a genome-scale metabolic model of an organism or community that the file does not name: 4 reactions and 1 gene.
The model file names no subsystems; reactions are grouped by the subsystem or pathway that their identifiers have in BiGG, VMH, KEGG or MetaCyc, so a group may be only a fragment of its pathway.

- 2-Oxoglutarate + Beta-Alanine <=> L-Glutamate + Malonate semialdehyde in the cytosol. 3-Aminopropanoate 2-oxoglutarate aminotransferase, no gene assigned.
- H+ + Malonate semialdehyde <=> Acetaldehyde + CO2 in the cytosol. MSADC, no gene assigned.
- 4-Aminobutanoate + Glyoxylate => Glycine + Succinic semialdehyde in the cytosol. A4GA, no gene assigned.
- Pyruvate + L-Serine => L-Alanine + Hydroxypyruvate in the cytosol. Serine-pyruvate aminotransferase (EC 2.6.1.51), encoded by CLOINNGCF_964249565_09070.

Subsystem: Alanine, aspartate and glutamate metabolism